1121115.15 (emmamglass/ProbioticsAndWomensHealth): Valine, leucine and isoleucine biosynthesis
Organism: Blautia wexlerae DSM 19850
17 reactions and 16 genes.
The model file names no subsystems; reactions are grouped by the subsystem or pathway that their identifiers have in BiGG, VMH, KEGG or MetaCyc, so a group may be only a fragment of its pathway.
The model names genes by KEGG entries, such as rto:RTO_18920. These are probably homologs, not this organism's own genes.

- Pyruvate + L-Valine ⇌ 3-Methyl-2-oxobutanoate + L-Alanine in the cytosol. Valine--Pyruvate Aminotransferase (EC 2.6.1.66), encoded by rto:RTO_18920 or bbp:BBPR_0840.
- H2O + Acetyl-CoA + 3-Methyl-2-oxobutanoate → CoA + H+ + 2-Isopropylmalate in the cytosol. 2-Isopropylmalate Synthase (EC 2.3.3.13, 4.1.3.12), encoded by rum:CK1_30870 or rto:RTO_21930.
- 2-Isopropylmalate ⇌ H2O + 2-Isopropylmaleate in the cytosol. Isopropylmalate Isomerase (EC 4.2.1.33), encoded by rob:CK5_09550 or rob:CK5_09560 or rob:CK5_09520 or blab:EYS05_14020.
- 3-Isopropylmalate ⇌ 2-Isopropylmaleate + H2O in the cytosol. Isopropylmalate Isomerase (EC 4.2.1.33), encoded by rob:CK5_09550 or rob:CK5_09560 or rob:CK5_09520 or blab:EYS05_14020.
- 2 Pyruvate + H+ → CO2 + (2S)-2-hydroxy-2-methyl-3-oxobutanoate in the cytosol. (S)-2-acetolactate pyruvate-lyase (carboxylating) (EC 2.2.1.6, 4.1.3.18), encoded by rum:CK1_22040 or rum:CK1_30980 or rum:CK1_22030 or rob:CK5_23580 or rum:CK1_13040.
- NADPH + H+ + (2S)-2-hydroxy-2-methyl-3-oxobutanoate ⇌ NADP + (2R)-2,3-dihydroxy-3-methylbutanoate in the cytosol. (R)-2,3-Dihydroxy-3-methylbutanoate:NADP+ oxidoreductase (isomerizing) (EC 1.1.1.86), encoded by blab:EYS05_17040.
- (2R)-2,3-dihydroxy-3-methylbutanoate → H2O + 3-Methyl-2-oxobutanoate in the cytosol. (R)-2,3-Dihydroxy-3-methylbutanoate hydro-lyase (EC 4.2.1.9), encoded by rob:CK5_23570.
- (2S)-2-hydroxy-2-methyl-3-oxobutanoate ⇌ 2-Oxo-3-hydroxyisovalerate in the cytosol. (S)-2-Acetolactate methylmutase (EC 1.1.1.86, 5.4.99.3), encoded by blab:EYS05_17040.
- NADP + 2,3-Dihydroxy-isovalerate ⇌ NADPH + H+ + 2-Oxo-3-hydroxyisovalerate in the cytosol. (R)-2,3-Dihydroxy-3-methylbutanoate:NADP+ oxidoreductase (EC 1.1.1.86), encoded by blab:EYS05_17040.
- D-Citramalate ⇌ H2O + Citraconate in the cytosol. (R)-2-Methylmalate Hydro-Lyase (EC 4.2.1.35), encoded by rob:CK5_09550 or rob:CK5_09560 or rob:CK5_09520 or blab:EYS05_14020.
- Citraconate + H2O ⇌ D-erythro-3-Methylmalate in the cytosol. 2-methylmaleate hydratase, encoded by rob:CK5_09550 or rob:CK5_09560 or rob:CK5_09520 or blab:EYS05_14020.
- NAD + D-erythro-3-Methylmalate → NADH + CO2 + 2-Oxobutyrate in the cytosol. (2R,3S)-3-methylmalate:NAD+ oxidoreductase (EC 1.1.1.85), encoded by rum:CK1_35930.
- Pyruvate + H+ + 2-Oxobutyrate ⇌ CO2 + 2-Aceto-2-hydroxybutanoate in the cytosol. Acetolactate Synthase (EC 2.2.1.6), encoded by rum:CK1_22040 or rum:CK1_30980 or rum:CK1_22030 or rob:CK5_23580 or rum:CK1_13040.
- 2-Aceto-2-hydroxybutanoate ⇌ (R)-3-Hydroxy-3-methyl-2-oxopentanoate in the cytosol. (S)-2-Aceto-2-hydroxybutanoate:NADP+ oxidoreductase (isomerizing) (EC 1.1.1.86, 5.4.99.3), encoded by blab:EYS05_17040.
- NADP + 2,3-Dihydroxy-3-methylvalerate ⇌ NADPH + H+ + (R)-3-Hydroxy-3-methyl-2-oxopentanoate in the cytosol. (R)-2,3-Dihydroxy-3-methylpentanoate:NADP+ oxidoreductase (EC 1.1.1.86), encoded by blab:EYS05_17040.
- 2,3-Dihydroxy-3-methylvalerate → H2O + 3MOP in the cytosol. Dihydroxy-Acid Dehydratase (EC 4.2.1.9), encoded by rob:CK5_23570.
- NAD + 3-Isopropylmalate ⇌ 2-isopropyl-3-oxosuccinate + NADH + H+ in the cytosol. (2R,3S)-3-isopropylmalate:NAD+ oxidoreductase (EC 1.1.1.85), encoded by rum:CK1_35930.